iBif452 (SophiaSantos/DesignOptimizationMicrobialCommunities): Murein Recycling
Organism: an organism or community that the file does not name
3 reactions.
The model file names no subsystems; reactions are grouped by the subsystem or pathway that their identifiers have in BiGG, VMH, KEGG or MetaCyc, so a group may be only a fragment of its pathway.

reaction | equation | compartment | EC | gene rule | PMID
N-Acetyl-D-glucosamine(anhydrous)N-Acetylmuramyl-tripeptide beta -1,4-N-acetylglucosaminidase | H2O_H2O + N-Acetyl-D-glucosamine(anhydrous)N-Acetylmuramyl-tripeptide_C34H52N6O19 → N-Acetyl-D-glucosamine + 1,6-anhydrous-N-Acetylmuramyl-tripeptide_C26H39N5O14 | cytosol | - | - | -
N-Acetyl-D-glucosamine(anhydrous)N-Acetylmuramyl beta -1,4-N-acetylglucosaminidase | H2O_H2O + N-Acetyl-D-glucosamine(anhydrous)N-Acetylmuramic acid_C19H29N2O12 → 1,6-anhydrous-N-Acetylmuramate_C11H16NO7 + N-Acetyl-D-glucosamine | cytosol | - | - | -
N-Acetyl-D-glucosamine(anhydrous)N-Acetylmuramyl-tetrapeptide beta -1,4-N-acetylglucosaminidase | H2O_H2O + N-Acetyl-D-glucosamine(anhydrous)N-Acetylmuramyl-tetrapeptide_C37H57N7O20 → 1,6-anhydrous-N-Acetylmuramyl-tetrapeptide_C29H44N6O15 + N-Acetyl-D-glucosamine | cytosol | - | - | -